SRR9275310.asm1 (Gibbons-Lab/2021_microbiome_course_data): PHAs Metabolism
Organism: an organism or community that the file does not name
95 reactions and 3 genes.
The model file names no subsystems; reactions are grouped by the subsystem or pathway that their identifiers have in BiGG, VMH, KEGG or MetaCyc, so a group may be only a fragment of its pathway.

- (R)-3-Hydroxyoctanoyl-[acyl-carrier protein] + CoA <-> Acyl carrier protein + (R)-Hydroxyoctanoyl-CoA in the cytosol. 3 Hydroxyacyl ACPCoA Transacylase, no gene assigned. MetaNetX MNXR94875.
- (R)-Hydroxyoctanoyl-CoA <-> H2O + Trans-Oct-2-enoyl-CoA in the cytosol. 3 hydroxyacyl Coa dehydratase   3R  3 hydroxyoctanoyl CoA, encoded by k141_610_50.
- (R)-Hydroxyoctanoyl-CoA + H2O -> 3 hydroxyoctanoic acid + CoA + H+ in the cytosol. R hydroxy acyl CoA thioesterase  C80, no gene assigned.
- 3 hydroxyoctanoic acid + ATP + CoA -> (R)-Hydroxyoctanoyl-CoA + AMP + Diphosphate in the cytosol. R 3 Hydroxyacid Acyl CoA Synthetase  C80, encoded by k141_616_21.
- 3-Oxooctanoyl-CoA + H+ + NADPH <-> (R)-Hydroxyoctanoyl-CoA + NADP+ in the cytosol. 3R  3 Hydroxyacyl CoANADP oxidoreductase (EC 1.1.1.36), encoded by k141_1752_8. MetaNetX MNXR104024.
- ATP + (R)-3-Hydroxybutanoate + CoA -> (R)-3-Hydroxybutyryl-CoA + AMP + Diphosphate in the cytosol. R 3 Hydroxyacid Acyl CoA Synthetase  C40, encoded by k141_616_21.
- 3-Oxodecanoyl-CoA + H+ + NADPH <-> (R)-Hydroxydecanoyl-CoA + NADP+ in the cytosol. 3R  3 Hydroxyacyl CoANADP oxidoreductase (EC 1.1.1.36), encoded by k141_1752_8. MetaNetX MNXR104020.
- (R)-Hydroxydecanoyl-CoA <-> Trans-Dec-2-enoyl-CoA + H2O in the cytosol. 3 hydroxyacyl Coa dehydratase   3R  3 hydroxydecanoyl CoA, encoded by k141_610_50.
- (R)-Hydroxydecanoyl-CoA + H2O -> 3 hydroxydecanoic acid + CoA + H+ in the cytosol. R hydroxy acyl CoA thioesterase  C100, no gene assigned.
- 3 hydroxydecanoic acid + ATP + CoA -> (R)-Hydroxydecanoyl-CoA + AMP + Diphosphate in the cytosol. R 3 Hydroxyacid Acyl CoA Synthetase  C100, encoded by k141_616_21.
- 3 oxo 4Z decenoyl CoA + H+ + NADPH <-> 3 Hydroxy 4Z decenoyl CoA + NADP+ in the cytosol. 3R  3 Hydroxyacyl CoANADP oxidoreductase, encoded by k141_1752_8.
- 3 Hydroxy 4Z decenoyl CoA <-> 2 trans 4 cis decadienoyl CoA + H2O in the cytosol. 3 hydroxyacyl Coa dehydratase   R  3 hydroxy  4Z  decenyl CoA, encoded by k141_610_50.
- 3 Hydroxy 4Z decenoyl CoA + H2O -> 3 Hydroxy 4Z decenic acid + CoA + H+ in the cytosol. R hydroxy phenyl acyl CoA thioesterase  C101, no gene assigned.
- 3 Hydroxy 4Z decenic acid + ATP + CoA -> 3 Hydroxy 4Z decenoyl CoA + AMP + Diphosphate in the cytosol. R 3 Hydroxyacid Acyl CoA Synthetase  C101, encoded by k141_616_21.
- 3-Oxododecanoyl-CoA + H+ + NADPH <-> (R)-3-Hydroxydodecanoyl-CoA + NADP+ in the cytosol. R  Hydroxyacyl CoANADP oxidoreductase, encoded by k141_1752_8. Rhea 45848, 45849; MetaNetX MNXR104021.
- (R)-3-Hydroxydodecanoyl-CoA <-> Trans-Dodec-2-enoyl-CoA + H2O in the cytosol. 3 hydroxyacyl Coa dehydratase   3R  3 hydroxydodecanoyl CoA, encoded by k141_610_50.
- (R)-3-Hydroxydodecanoyl-CoA + H2O -> 3 Hydroxydodecanoic acid + CoA + H+ in the cytosol. R hydroxy acyl CoA thioesterase  C120, no gene assigned.
- 3 Hydroxydodecanoic acid + ATP + CoA -> (R)-3-Hydroxydodecanoyl-CoA + AMP + Diphosphate in the cytosol. R 3 Hydroxyacid Acyl CoA Synthetase  C120, encoded by k141_616_21.
- 3 oxo 5Z dodedecenyl CoA + H+ + NADPH <-> (R)-Hydroxydodecanoyl-5-en-CoA + NADP+ in the cytosol. R  Hydroxyacyl CoANADP oxidoreductase, encoded by k141_1752_8.
- (R)-Hydroxydodecanoyl-5-en-CoA <-> Trans cis dodedeca 2 5 dienoyl CoA + H2O in the cytosol. 3 hydroxyacyl Coa dehydratase   3R  3 hydroxy  5Z  dodedecenyl CoA, encoded by k141_610_50.
- (R)-Hydroxydodecanoyl-5-en-CoA + H2O -> 3 Hydroxydodecanoic 5 en acid + CoA + H+ in the cytosol. R hydroxy acyl CoA thioesterase  C121, no gene assigned.
- 3 Hydroxydodecanoic 5 en acid + ATP + CoA -> (R)-Hydroxydodecanoyl-5-en-CoA + AMP + Diphosphate in the cytosol. R 3 Hydroxyacid Acyl CoA Synthetase  C121, encoded by k141_616_21.
- 3 oxo 6Z dodedecenyl CoA + H+ + NADPH <-> 3 hydroxy 6Z dodedecenyl CoA + NADP+ in the cytosol. R  Hydroxyacyl CoANADP oxidoreductase, encoded by k141_1752_8.
- 3 hydroxy 6Z dodedecenyl CoA <-> Trans cis dodedec 2 6 dienoyl CoA + H2O in the cytosol. 3 hydroxyacyl Coa dehydratase   R  3 hydroxy  6Z  dodedecenyl CoA, encoded by k141_610_50.
- 3 hydroxy 6Z dodedecenyl CoA + H2O -> 3 Hydroxydodecanoic 6 en acid + CoA + H+ in the cytosol. R hydroxy acyl CoA thioesterase  C121d6, no gene assigned.
- 3 Hydroxydodecanoic 6 en acid + ATP + CoA -> 3 hydroxy 6Z dodedecenyl CoA + AMP + Diphosphate in the cytosol. R 3 Hydroxyacid Acyl CoA Synthetase  C121d6, encoded by k141_616_21.
- 3-Oxotetradecanoyl-CoA + H+ + NADPH <-> (R)-3-hydroxytetradecanoyl-coa + NADP+ in the cytosol. 3R  3 Hydroxyacyl CoANADP oxidoreductase (EC 1.1.1.36), encoded by k141_1752_8. MetaNetX MNXR104022.
- (R)-3-hydroxytetradecanoyl-coa <-> H2O + Trans-Tetradec-2-enoyl-CoA in the cytosol. 3 hydroxyacyl Coa dehydratase   3R  3 hydroxytetradecanoyl CoA, encoded by k141_610_50.
- (R)-3-hydroxytetradecanoyl-coa + H2O -> 3 Hydroxytetradecanoic acid + CoA + H+ in the cytosol. R hydroxy acyl CoA thioesterase  C140, no gene assigned.
- 3 Hydroxytetradecanoic acid + ATP + CoA -> (R)-3-hydroxytetradecanoyl-coa + AMP + Diphosphate in the cytosol. R 3 Hydroxyacid Acyl CoA Synthetase  C140, encoded by k141_616_21.
- 3 oxo 5Z tetradecenyl CoA + H+ + NADPH <-> 3 hydroxy 5Z tetradecenyl CoA + NADP+ in the cytosol. R  Hydroxyacyl CoANADP oxidoreductase, encoded by k141_1752_8.
- 3 hydroxy 5Z tetradecenyl CoA <-> H2O + Trans cis tetradeca 2 5 dienoyl CoA in the cytosol. 3 hydroxyacyl Coa dehydratase   3R  3 hydroxy  5Z  tetradecenyl CoA, encoded by k141_610_50.
- 3 hydroxy 5Z tetradecenyl CoA + H2O -> 3 hydroxy 5Z tetradecenic acid + CoA + H+ in the cytosol. R hydroxy acyl CoA thioesterase  C141, no gene assigned.
- 3 hydroxy 5Z tetradecenic acid + ATP + CoA -> 3 hydroxy 5Z tetradecenyl CoA + AMP + Diphosphate in the cytosol. R 3 Hydroxyacid Acyl CoA Synthetase  C141, encoded by k141_616_21.
- 3 oxo 7Z tetradecenyl CoA + H+ + NADPH <-> (R)-3-hydroxy-cis-myristol-7-eoyl-CoA + NADP+ in the cytosol. R  Hydroxyacyl CoANADP oxidoreductase, encoded by k141_1752_8.
- (R)-3-hydroxy-cis-myristol-7-eoyl-CoA <-> H2O + Trans cis tetradeca 2 7 dienoyl CoA in the cytosol. 3 hydroxyacyl Coa dehydratase   3R  3 hydroxy  7Z  tetradecenyl CoA, encoded by k141_610_50.
- (R)-3-hydroxy-cis-myristol-7-eoyl-CoA + H2O -> 3 hydroxy cis myristol 7 en + CoA + H+ in the cytosol. R hydroxy acyl CoA thioesterase  C141, no gene assigned.
- 3 hydroxy cis myristol 7 en + ATP + CoA -> (R)-3-hydroxy-cis-myristol-7-eoyl-CoA + AMP + Diphosphate in the cytosol. R 3 Hydroxyacid Acyl CoA Synthetase  C141, encoded by k141_616_21.
- 3 oxo 5Z 8Z tetradec dienyl CoA + H+ + NADPH <-> 3 hydroxy 5Z 8Z tetradecedienyl CoA + NADP+ in the cytosol. R  Hydroxyacyl CoANADP oxidoreductase, encoded by k141_1752_8.
- 3 hydroxy 5Z 8Z tetradecedienyl CoA <-> H2O + Trans cis cis tetradec 2 5 8 trienoyl CoA in the cytosol. 3 hydroxyacyl Coa dehydratase   3R  3 hydroxy 5Z 8Z  tetradecedienyl CoA, encoded by k141_610_50.
- 3 hydroxy 5Z 8Z tetradecedienyl CoA + H2O -> 3 hydroxy 5Z 8Z tetradecedienic acid + CoA + H+ in the cytosol. R hydroxy acyl CoA thioesterase  C142, no gene assigned.
- 3 hydroxy 5Z 8Z tetradecedienic acid + ATP + CoA -> 3 hydroxy 5Z 8Z tetradecedienyl CoA + AMP + Diphosphate in the cytosol. R 3 Hydroxyacid Acyl CoA Synthetase  C142, encoded by k141_616_21.
- 3-Oxohexanoyl-CoA + H+ + NADPH <-> (R)-Hydroxyhexanoyl-CoA + NADP+ in the cytosol. 3R  3 Hydroxyacyl CoANADP oxidoreductase (EC 1.1.1.36), encoded by k141_1752_8. MetaNetX MNXR104023.
- (R)-Hydroxyhexanoyl-CoA <-> H2O + Trans-Hex-2-enoyl-CoA in the cytosol. 3 hydroxyacyl Coa dehydratase   3R  3 hydroxyhexanoyl CoA, encoded by k141_610_50.
- (R)-Hydroxyhexanoyl-CoA + H2O -> 3 hydroxyhexanoic acid + CoA + H+ in the cytosol. R hydroxy acyl CoA thioesterase  C60, no gene assigned.
- 3 hydroxyhexanoic acid + ATP + CoA -> (R)-Hydroxyhexanoyl-CoA + AMP + Diphosphate in the cytosol. R 3 Hydroxyacid Acyl CoA Synthetase  C60, encoded by k141_616_21.
- 3 oxoheptanoyl CoA + H+ + NADPH <-> 3 Hydroxyheptanoyl CoA + NADP+ in the cytosol. 3R  3 Hydroxyacyl CoANADP oxidoreductase, encoded by k141_1752_8.
- 3 Hydroxyheptanoyl CoA <-> H2O + Hep 2 enoyl CoA in the cytosol. 3 hydroxyacyl Coa dehydratase   3R  3 hydroxyheptanoyl CoA, encoded by k141_610_50.
- 3 Hydroxyheptanoyl CoA + H2O -> 3 hydroxyheptanoic acid + CoA + H+ in the cytosol. R hydroxy acyl CoA thioesterase  C70, no gene assigned.
- 3 hydroxyheptanoic acid + ATP + CoA -> 3 Hydroxyheptanoyl CoA + AMP + Diphosphate in the cytosol. R 3 Hydroxyacid Acyl CoA Synthetase  C70, encoded by k141_616_21.
- 3 Oxononanoyl CoA + H+ + NADPH <-> 3 Hydroxynonanoyl CoA + NADP+ in the cytosol. 3R  3 Hydroxyacyl CoANADP oxidoreductase, encoded by k141_1752_8.
- 3 Hydroxynonanoyl CoA <-> H2O + Nona 2 enoyl CoA in the cytosol. 3 hydroxyacyl Coa dehydratase   3R  3 hydroxynonanoyl CoA, encoded by k141_610_50.
- 3 Hydroxynonanoyl CoA + H2O -> 3 hydroxynonanoic acid + CoA + H+ in the cytosol. R hydroxy acyl CoA thioesterase  C90, no gene assigned.
- 3 hydroxynonanoic acid + ATP + CoA -> 3 Hydroxynonanoyl CoA + AMP + Diphosphate in the cytosol. R 3 Hydroxyacid Acyl CoA Synthetase  C90, encoded by k141_616_21.
- 3 Oxophenyldecanoyl CoA + H+ + NADPH <-> 3 Hydroxyphenyldecanoyl CoA + NADP+ in the cytosol. R  Hydroxyacyl CoANADP oxidoreductase, encoded by k141_1752_8.
- 3 Hydroxyphenyldecanoyl CoA <-> H2O + Phenyl deca 2 enoyl CoA in the cytosol. 3 hydroxyacyl Coa dehydratase   3R  3 hydroxyphenyldecanoyl CoA, encoded by k141_610_50.
- 3 Hydroxyphenyldecanoyl CoA + H2O -> 3 Hydroxy 10 phenyldecanoic acid + CoA + H+ in the cytosol. R hydroxy phenyl acyl CoA thioesterase  Phenyl C100, no gene assigned.
- 3 Hydroxy 10 phenyldecanoic acid + ATP + CoA -> 3 Hydroxyphenyldecanoyl CoA + AMP + Diphosphate in the cytosol. R 3 Hydroxyacid Acyl CoA Synthetase  Phenyl C100, encoded by k141_616_21.
- 3 Oxophenylbutanoyl CoA + H+ + NADPH <-> 3 Hydroxyphenylbutanoyl CoA + NADP+ in the cytosol. R  Hydroxyacyl CoANADP oxidoreductase, encoded by k141_1752_8.
- 3 Hydroxyphenylbutanoyl CoA <-> H2O + 4 Phenyl but 2 enoyl CoA in the cytosol. 3 hydroxyacyl Coa dehydratase   3R  3 hydroxyphenylbutanoyl CoA, encoded by k141_610_50.
- 3 Hydroxyphenylbutanoyl CoA + H2O -> 3 Hydroxyphenylbutanoic acid + CoA + H+ in the cytosol. R hydroxy phenyl acyl CoA thioesterase  Phenyl C40, no gene assigned.
- 3 Hydroxyphenylbutanoic acid + ATP + CoA -> 3 Hydroxyphenylbutanoyl CoA + AMP + Diphosphate in the cytosol. R 3 Hydroxyacid Acyl CoA Synthetase  Phenyl C40, encoded by k141_616_21.
- 3 Oxophenylpentanoyl CoA + H+ + NADPH <-> 3 Hydroxyphenylpentanoyl CoA + NADP+ in the cytosol. R  Hydroxyacyl CoANADP oxidoreductase, encoded by k141_1752_8.
- 3 Hydroxyphenylpentanoyl CoA <-> H2O + Phenyl pent 2 enoyl CoA in the cytosol. 3 hydroxyacyl Coa dehydratase   3R  3 hydroxyphenylpentanoyl CoA, encoded by k141_610_50.
- 3 Hydroxyphenylpentanoyl CoA + H2O -> 3 Hydroxy 5 phenylpentanoic acic + CoA + H+ in the cytosol. R hydroxy phenyl acyl CoA thioesterase  Phenyl C50, no gene assigned.
- 3 Hydroxy 5 phenylpentanoic acic + ATP + CoA -> 3 Hydroxyphenylpentanoyl CoA + AMP + Diphosphate in the cytosol. R 3 Hydroxyacid Acyl CoA Synthetase  Phenyl C50, encoded by k141_616_21.
- 3 Oxophenylhexanoyl CoA + H+ + NADPH <-> 3 Hydroxyphenylhexanoyl CoA + NADP+ in the cytosol. R  Hydroxyacyl CoANADP oxidoreductase, encoded by k141_1752_8.
- 3 Hydroxyphenylhexanoyl CoA <-> H2O + Phenyl hexa 2 enoyl CoA in the cytosol. 3 hydroxyacyl Coa dehydratase   3R  3 hydroxyphenylhexanoyl CoA, encoded by k141_610_50.
- 3 Hydroxyphenylhexanoyl CoA + H2O -> 3 Hydroxy 6 phenylhexanoic acid + CoA + H+ in the cytosol. R hydroxy phenyl acyl CoA thioesterase  Phenyl C60, no gene assigned.
- 3 Hydroxy 6 phenylhexanoic acid + ATP + CoA -> 3 Hydroxyphenylhexanoyl CoA + AMP + Diphosphate in the cytosol. R 3 Hydroxyacid Acyl CoA Synthetase  Phenyl C60, encoded by k141_616_21.
- 3 Oxophenylheptanoyl CoA + H+ + NADPH <-> 3 Hydroxyphenylheptanoyl CoA + NADP+ in the cytosol. R  Hydroxyacyl CoANADP oxidoreductase, encoded by k141_1752_8.
- 3 Hydroxyphenylheptanoyl CoA <-> H2O + Phenyl hepta 2 enoyl CoA in the cytosol. 3 hydroxyacyl Coa dehydratase   3R  3 hydroxyphenylheptanoyl CoA, encoded by k141_610_50.
- 3 Hydroxyphenylheptanoyl CoA + H2O -> 3 Hydroxy 7 phenylheptanoic acid + CoA + H+ in the cytosol. R hydroxy phenyl acyl CoA thioesterase  Phenyl C70, no gene assigned.
- 3 Hydroxy 7 phenylheptanoic acid + ATP + CoA -> 3 Hydroxyphenylheptanoyl CoA + AMP + Diphosphate in the cytosol. R 3 Hydroxyacid Acyl CoA Synthetase  Phenyl C70, encoded by k141_616_21.
- 3 Oxophenyloctanoyl CoA + H+ + NADPH <-> 3 Hydroxyphenyloctanoyl CoA + NADP+ in the cytosol. R  Hydroxyacyl CoANADP oxidoreductase, encoded by k141_1752_8.
- 3 Hydroxyphenyloctanoyl CoA <-> H2O + Phenyl octa 2 enoyl CoA in the cytosol. 3 hydroxyacyl Coa dehydratase   3R  3 hydroxyphenyloctanoyl CoA, encoded by k141_610_50.
- 3 Hydroxyphenyloctanoyl CoA + H2O -> 3 Hydroxy 8 phenyloctanoic acid + CoA + H+ in the cytosol. R hydroxy phenyl acyl CoA thioesterase  Phenyl C80, no gene assigned.
- 3 Hydroxy 8 phenyloctanoic acid + ATP + CoA -> 3 Hydroxyphenyloctanoyl CoA + AMP + Diphosphate in the cytosol. R 3 Hydroxyacid Acyl CoA Synthetase  Phenyl C80, encoded by k141_616_21.
- 3 Oxophenylnonanoyl CoA + H+ + NADPH <-> 3 Hydroxyphenylnonanoyl CoA + NADP+ in the cytosol. R  Hydroxyacyl CoANADP oxidoreductase, encoded by k141_1752_8.
- 3 Hydroxyphenylnonanoyl CoA <-> H2O + Phenyl nona 2 enoyl CoA in the cytosol. 3 hydroxyacyl Coa dehydratase   3R  3 hydroxyphenylnonanoyl CoA, encoded by k141_610_50.
- 3 Hydroxyphenylnonanoyl CoA + H2O -> 3 Hydroxy 9 phenylnonanoic acid + CoA + H+ in the cytosol. R hydroxy phenyl acyl CoA thioesterase  Phenyl C90, no gene assigned.
- 3 Hydroxy 9 phenylnonanoic acid + ATP + CoA -> 3 Hydroxyphenylnonanoyl CoA + AMP + Diphosphate in the cytosol. R 3 Hydroxyacid Acyl CoA Synthetase  Phenyl C90, encoded by k141_616_21.
- 3 Oxo 6 acetylthiohexanoyl CoA + H+ + NADPH <-> 3 Hydroxy 6 acetylthiohexanoyl CoA + NADP+ in the cytosol. R  Hydroxyacyl CoANADP oxidoreductase, encoded by k141_1752_8.
- 3 Hydroxy 6 acetylthiohexanoyl CoA <-> 6 acetylthiohex 2 enoyl CoA + H2O in the cytosol. 3 hydroxyacyl Coa dehydratase   3R  3 hydroxy 6 acetylthiohexanoyl CoA, encoded by k141_610_50.
- 3 Hydroxy 6 acetylthiohexanoyl CoA + H2O -> 3 Hydroxy 6acetylthiohexanoic acid + CoA + H+ in the cytosol. R hydroxy acetylthio acyl CoA thioesterase  Acetylthio C60, no gene assigned.
- 3 Hydroxy 6acetylthiohexanoic acid + ATP + CoA -> 3 Hydroxy 6 acetylthiohexanoyl CoA + AMP + Diphosphate in the cytosol. R 3 Hydroxyacid Acyl CoA Synthetase  Acetylthio C60, encoded by k141_616_21.
- 3 Hydroxyhexadecanoic acid + ATP + CoA -> 3 Hydroxyhexadecanoyl CoA + AMP + Diphosphate in the cytosol. R 3 Hydroxyacid Acyl CoA Synthetase  C160, encoded by k141_616_21.
- 3 Hydroxyhexadecanoyl CoA <-> H2O + Trans-Hexadec-2-enoyl-CoA in the cytosol. 3 hydroxyacyl Coa dehydratase   3R  3 hydroxyhexadecanoyl CoA, encoded by k141_610_50.
- 3 Hydroxyhexadecanoyl CoA + H2O -> 3 Hydroxyhexadecanoic acid + CoA + H+ in the cytosol. R hydroxy acyl CoA thioesterase  C160, no gene assigned.
- 3 Hydroxypentanoic acid + ATP + CoA -> 3 Hydroxpypentoyl CoA + AMP + Diphosphate in the cytosol. R 3 Hydroxyacid Acyl CoA Synthetase  C50, encoded by k141_616_21.
- 3 Hydroxpypentoyl CoA <-> H2O + Pent-2-enoyl-CoA in the cytosol. 3 hydroxyacyl Coa dehydratase   3R  3 hydroxypentanoyl CoA, encoded by k141_610_50.
- 3 Hydroxpypentoyl CoA + H2O -> 3 Hydroxypentanoic acid + CoA + H+ in the cytosol. R hydroxy acyl CoA thioesterase  C50, no gene assigned.
- 3 Hydroxy 4 acetylthiobutanoic acid + ATP + CoA -> 3 Hydroxy 4 acetylthiobutanyl CoA + AMP + Diphosphate in the cytosol. R 3 Hydroxyacid Acyl CoA Synthetase  Acetylthio C40, encoded by k141_616_21.
- 3 Hydroxy 4 acetylthiobutanyl CoA <-> 4 acetylthiobut 2 enoyl CoA + H2O in the cytosol. 3 hydroxyacyl Coa dehydratase   3R  3 hydroxy 4 acetylthiobutanoyl CoA, encoded by k141_610_50.
- 3 Hydroxy 4 acetylthiobutanyl CoA + H2O -> 3 Hydroxy 4 acetylthiobutanoic acid + CoA + H+ in the cytosol. R hydroxy acetylthio acyl CoA thioesterase  Acetylthio C40, no gene assigned.

Genes: k141_616_21, k141_610_50, k141_1752_8